Vitamin B6 metabolism in Clostridium hiranonis TO-931 DSM 13275
Subsystem of AGORA 1.03 Clostridium hiranonis TO-931 DSM 13275, a genome-scale metabolic model of Clostridium hiranonis TO-931 DSM 13275. It holds 5 reactions and 3 genes.

1. 4-hydroxythreonine-4-phosphate dehydrogenase
   2-Amino-3-oxo-4-phosphonooxybutyrate + H+ -> 3-Amino-2-oxopropyl phosphate + CO2  (cytosol)

2. Erythrose 4-phosphate dehydrogenase, EC 1.2.1.72
   D-Erythrose 4-phosphate + H2O + NAD+ <-> 4-Phospho-D-erythronate + 2 H+ + NADH  (cytosol)
   Genes: 500633.7.peg.1421 or 500633.7.peg.428

3. Pyridoxamine Kinase, EC 2.7.1.35
   ATP + Pyridoxamine -> ADP + H+ + Pyridoxamine 5-phosphate  (cytosol)
   Genes: 500633.7.peg.1001

4. Pyridoxal Kinase, EC 2.7.1.35
   ATP + Pyridoxal -> ADP + H+ + Pyridoxal 5-phosphate  (cytosol)
   Genes: 500633.7.peg.1001

5. Pyridoxine Kinase, EC 2.7.1.35
   ATP + Pyridoxine -> ADP + H+ + Pyridoxine 5-phosphate  (cytosol)
   Genes: 500633.7.peg.1001